One subsystem of GCA_002222615.2 (dienerlab/2026_strain_course), a genome-scale metabolic model of an organism or community that the file does not name: 6 reactions and 3 genes.

1. L-Leucine:2-oxoglutarate aminotransferase, EC 2.6.1.42
   2-Oxoglutarate + L-Leucine <-> L-Glutamate + 4MOP  (cytosol)
   Genes: CP022412_2_1210

2. L-Valine:2-oxoglutarate aminotransferase, EC 2.6.1.42
   2-Oxoglutarate + L-Valine <-> L-Glutamate + 3-Methyl-2-oxobutanoate  (cytosol)
   Genes: CP022412_2_1210

3. L-Isoleucine:2-oxoglutarate aminotransferase, EC 2.6.1.42
   2-Oxoglutarate + L-Isoleucine <-> L-Glutamate + 3MOP  (cytosol)
   Genes: CP022412_2_1210

4. (S)-3-methyl-2-oxopentanoate:NAD+ 2-oxidoreductase (CoA-methylbutanoylating), EC 1.2.1.25
   NAD + CoA + 3MOP -> CO2 + NADH + 2-Methylbutyryl-CoA  (cytosol)
   Genes: CP022412_2_2004 or CP022412_2_2005

5. 3-methyl-2-oxobutanoate:NAD+ oxidoreductase (CoA-mehtylpropanoylating), EC 1.2.1.25
   NAD + CoA + 3-Methyl-2-oxobutanoate -> CO2 + NADH + Isobutyryl-CoA  (cytosol)
   Genes: CP022412_2_2004 or CP022412_2_2005

6. 4-methyl-2-oxopentanoate:NAD+ oxidoreductase (CoA-mehtylpropanoylating), EC 1.2.1.25
   NAD + CoA + 4MOP -> CO2 + NADH + Isovaleryl-CoA  (cytosol)
   Genes: CP022412_2_2004 or CP022412_2_2005

Genes: CP022412_2_1210, CP022412_2_2004, CP022412_2_2005

Subsystem: L-isoleucine degradation I